A KEGG organism pathway
Organism: Saccharolobus islandicus Y.N.15.51 (Prokaryotes > Archaea > Thermoproteota > Saccharolobus)
Derived from the reference map by orthology, which does not show that the pathway is active here.

Genes
  YN1551_1551: AAA ATPase central domain protein [K12196]

Name of this pathway: Virion - Hepatitis viruses - Saccharolobus islandicus Y.N.15.51
KEGG pathway sin03272
Class: Genetic Information Processing > Information processing in viruses
